One subsystem of Citrobacter_portucalensis_Metacyc (JunGeng/Microbiota-D3), a genome-scale metabolic model of Citrobacter portucalensis: 4 reactions and 4 genes.

reaction | equation | compartment | EC | gene rule | PMID
nicotinamidase;nicotinamide amidase | nicotinamide + H2O → ammonium + nicotinate | system | 3.5.1.19 | WP_095533091.1 | -
nicotinate phosphoribosyltransferase;nicotinate phosphoribosyl transferase | ATP + nicotinate + 5-phospho-alpha-D-ribose 1-diphosphate + H2O → ADP + beta-nicotinate D-ribonucleotide + diphosphate + phosphate | system | 6.3.4.21 | WP_079934923.1 | -
nicotinate mononucleotide adenylyltransferase;nicotinate-mononucleotide adenylyltransferase;nicotinamide mononucleotide adenylyltransferase;nicotinate nucleotide adenylyltransferase | ATP + beta-nicotinate D-ribonucleotide + H+ → nicotinate adenine dinucleotide + diphosphate | system | 2.7.7.18 | WP_095533129.1 | -
glutamine-dependent NAD(+) synthetase;glutamine-dependent NAD synthase;NAD synthetase (glutamine dependent);NAD+ synthetase, glutamine dependent | ATP + nicotinate adenine dinucleotide + L-glutamine + H2O → AMP + L-glutamate + NAD+ + diphosphate + H+ | system | 6.3.5.1 | WP_032943150.1 | -

Genes: WP_079934923.1, WP_095533091.1, WP_095533129.1, WP_032943150.1

Subsystem: NAD salvage pathway I (PNC VI cycle)